A KEGG organism pathway
Organism: Aggregatibacter actinomycetemcomitans ANH9381 (Prokaryotes > Bacteria > other Gammaproteobacteria > Aggregatibacter)
Genes are placed on KEGG's reference pathway by orthology. The organism may not use every step.
Only part of this genome's gene assignments is listed here.

[Reaction sequence 1]
1. Carbamoyl phosphate + L-Ornithine => L-Citrulline. Carbamoyl phosphate + L-Ornithine <=> Orthophosphate + L-Citrulline (R01398, EC 2.1.3.3). Catalysed by ornithine carbamoyltransferase: ANH9381_0416.
2. L-Citrulline + L-Aspartate => N-(L-Arginino)succinate. ATP + L-Citrulline + L-Aspartate <=> AMP + Diphosphate + N-(L-Arginino)succinate (R01954, EC 6.3.4.5). Catalysed by argininosuccinate synthase: ANH9381_1465.
3. N-(L-Arginino)succinate => L-Arginine + Fumarate. N-(L-Arginino)succinate <=> Fumarate + L-Arginine (R01086, EC 4.3.2.1). Catalysed by argininosuccinate lyase: ANH9381_0304.

[Further reactions]
* Ammonia => L-Glutamine. ATP + L-Glutamate + Ammonia <=> ADP + Orthophosphate + L-Glutamine (R00253, EC 6.3.1.2). Catalysed by glutamine synthetase: ANH9381_1843.
* Ammonia <=> Carbamoyl phosphate. ATP + Ammonia + HCO3- <=> ADP + Carbamoyl phosphate + H2O (R00150, EC 2.7.2.2). Catalysed by carbamate kinase: ANH9381_0415.
* L-Glutamate <=> Ammonia. L-Glutamate + NADP+ + H2O <=> 2-Oxoglutarate + Ammonia + NADPH + H+ (R00248, EC 1.4.1.4). Catalysed by glutamate dehydrogenase (NADP+): ANH9381_0305.
* 2-Oxoglutarate => L-Glutamate. L-Alanine + 2-Oxoglutarate <=> Pyruvate + L-Glutamate (R00258, EC 2.6.1.2). Catalysed by alanine-synthesizing transaminase: ANH9381_0202.
* 2-Oxoglutarate => L-Glutamate. L-Aspartate + 2-Oxoglutarate <=> Oxaloacetate + L-Glutamate (R00355, EC 2.6.1.1). Catalysed by aspartate aminotransferase: ANH9381_1687.

Name of this pathway: Arginine biosynthesis - Aggregatibacter actinomycetemcomitans ANH9381
KEGG pathway aao00220
Class: Metabolism > Amino acid metabolism

[Modules complete in this genome]
* Arginine biosynthesis, ornithine => arginine (M00844)
